Draft network from ecol: Folate Metabolism
Organism: Ralstonia pseudosolanacearum GMI1000
7 reactions and 8 genes.
The model file names no subsystems; reactions are grouped by the subsystem or pathway that their identifiers have in BiGG, VMH, KEGG or MetaCyc, so a group may be only a fragment of its pathway.

1. methenyltetrahydrofolate cyclohydrolase, EC 3.5.4.9
   5,10-Methenyltetrahydrofolate + H2O <=> 10-Formyltetrahydrofolate + H+  (cytoplasm)
   Genes: RSc1596

2. formyltetrahydrofolate deformylase, EC 3.5.1.10
   10-Formyltetrahydrofolate + H2O => Formate + H+ + 5,6,7,8-Tetrahydrofolate  (cytoplasm)
   Genes: RSc1873

3. formate-tetrahydrofolate ligase, EC 6.3.4.3
   5,6,7,8-Tetrahydrofolate + Formate + ATP => Phosphate + ADP + 10-Formyltetrahydrofolate  (cytoplasm)

4. Glycine Cleavage System, EC 1.4.4.2, 1.8.1.4, 2.1.2.10
   Nicotinamide adenine dinucleotide + 5,6,7,8-Tetrahydrofolate + Glycine => Ammonium + 5,10-Methylenetetrahydrofolate + CO2 + Nicotinamide adenine dinucleotide - reduced  (cytoplasm)
   Genes: RSc3293 and RSc3294 and RSc3295 and RSc1603

5. methylenetetrahydrofolate dehydrogenase (NADP), EC 1.5.1.5
   5,10-Methylenetetrahydrofolate + Nicotinamide adenine dinucleotide phosphate <=> Nicotinamide adenine dinucleotide phosphate - reduced + 5,10-Methenyltetrahydrofolate  (cytoplasm)
   Genes: RSc1596

6. Tetrahydrofolate aminomethyltransferase, EC 2.1.2.10
   H2O + 5,10-Methenyltetrahydrofolate => H+ + 5-Formyltetrahydrofolate  (cytoplasm)
   Genes: RSc0729

7. 5,10-methylenetetrahydrofolate reductase (NADH), EC 1.5.1.20
   Nicotinamide adenine dinucleotide - reduced + 5,10-Methylenetetrahydrofolate + 2 H+ => 5-Methyltetrahydrofolate + Nicotinamide adenine dinucleotide  (cytoplasm)
   Genes: RSc0091

Genes: RSc1596, RSc0729, RSc3293, RSc3294, RSc3295, RSc1603, RSc0091, RSc1873